One subsystem of KBase model GCF_000012645.1, a genome-scale metabolic model of Prochlorococcus marinus str. MIT 9312: 3 reactions.
The model file names no subsystems; reactions are grouped by the subsystem or pathway that their identifiers have in BiGG, VMH, KEGG or MetaCyc, so a group may be only a fragment of its pathway.

- 2 H2O + NH3 + 6 Oxidizedferredoxin -> 8 H+ + Nitrite + 6 Reducedferredoxin in the cytosol. Ammonia:ferredoxin oxidoreductase (EC 1.7.7.1), no gene assigned.
- 3 NADH + 5 H+ + Nitrite -> 2 H2O + 3 NAD + NH3 in the cytosol. ammonium-hydroxide:NADP+ oxidoreductase (EC 1.6.6.-, 1.7.1.15, 1.7.1.4), no gene assigned.
- H2O + CO2 -> H+ + H2CO3 in the cytosol. carbonate hydro-lyase (carbon-dioxide-forming) (EC 4.2.1.1), no gene assigned.

Subsystem: Nitrogen metabolism